Path2Models BMID000000142470: Porphyrin and chlorophyll metabolism
Organism: Oscillatoria nigro-viridis PCC 7112
66 reactions and 56 genes.
The model assigns no subsystems; reactions are grouped by the KEGG pathway of their KEGG reaction, so a group may be only a fragment of its pathway. Arrows are two-way because the pipeline did not curate directions.

1. Bilirubin:NAD+ oxidoreductase, EC 1.3.1.24
   H(+) + NADH(2-) + biliverdin(2-) ⇌ bilirubin(2-) + NAD(+)  (intracellular)
   Genes: Osc7112_4818

2. Bilirubin:NADP+ oxidoreductase, EC 1.3.1.24
   H(+) + biliverdin(2-) + NADPH ⇌ NADP(+) + bilirubin(2-)  (intracellular)
   Genes: Osc7112_4818

3. magnesium-protoporphyrin-IX 13-monomethyl ester,NADPH:oxygen oxidoreductase (hydroxylating), EC 1.14.13.81
   2 H2O + NADP(+) + divinyl protochlorophyllide a ⇌ H(+) + dioxygen + NADPH + 131-oxo-magnesium-protoporphyrin IX 13-monomethyl ester  (intracellular)
   Genes: Osc7112_1426 or Osc7112_2921

4. magnesium-protoporphyrin-IX 13-monomethyl ester,NADPH:oxygen oxidoreductase (hydroxylating), EC 1.14.13.81
   2 H2O + NADP(+) + 131-oxo-magnesium-protoporphyrin IX 13-monomethyl ester ⇌ H(+) + dioxygen + NADPH + 131-hydroxy-magnesium-protoporphyrin IX 13-monomethyl ester  (intracellular)
   Genes: Osc7112_1426 or Osc7112_2921

5. magnesium-protoporphyrin-IX 13-monomethyl ester,NADPH:oxygen oxidoreductase (hydroxylating), EC 1.14.13.81
   H2O + NADP(+) + 131-hydroxy-magnesium-protoporphyrin IX 13-monomethyl ester ⇌ H(+) + dioxygen + NADPH + magnesium-protoporphyrin IX 13-monomethyl ester  (intracellular)
   Genes: Osc7112_1426 or Osc7112_2921

6. S-adenosyl-L-methionine:magnesium-protoporphyrin-IX O-methyltransferase, EC 2.1.1.11
   S-adenosyl-L-homocysteine + magnesium-protoporphyrin IX 13-monomethyl ester ⇌ S-adenosyl-L-methionine + Mg-protoporphyrin  (intracellular)
   Genes: Osc7112_4234

7. coproporphyrinogen-III:S-adenosyl-L-methionine oxidoreductase(decarboxylating), EC 1.3.99.22
   2 CO(2) + 2 5'-deoxyadenosine + protoporphyrinogen(2-) + 2 L-methionine zwitterion ⇌ 2 S-adenosyl-L-methionine + coproporphyrinogen III(4-)  (intracellular)
   Genes: Osc7112_1239 or Osc7112_1424 or Osc7112_2170

8. S-adenosyl-L-methionine:uroporphyrin-III C-methyltransferase, EC 2.1.1.107
   H(+) + 2 S-adenosyl-L-homocysteine + dihydrosirohydrochlorin ⇌ 2 S-adenosyl-L-methionine + uroporphyrinogen III(8-)  (intracellular)
   Genes: Osc7112_3206 or Osc7112_4371

9. S-adenosyl-L-methionine:cobalt-factor-II C20-methyltransferase, EC 2.1.1.151
   H(+) + S-adenosyl-L-homocysteine + cobalt-factor III ⇌ S-adenosyl-L-methionine + cobalt-sirohydrochlorin  (intracellular)
   Genes: Osc7112_2346

10. R05809, EC 2.1.1.131
   S-adenosyl-L-homocysteine + cobalt-precorrin 4 ⇌ S-adenosyl-L-methionine + cobalt-precorrin 3  (intracellular)
   Genes: Osc7112_1936 or Osc7112_4157

11. cobalt-precorrin-4 methyltransferase, EC 2.1.1.133
   H(+) + S-adenosyl-L-homocysteine + cobalt-precorrin 5 ⇌ S-adenosyl-L-methionine + cobalt-precorrin 4  (intracellular)
   Genes: Osc7112_4541

12. S-adenosyl-L-methionine:precorrin-7 C15-methyltransferase (C-12-decarboxylating), EC 2.1.1.196
   H(+) + S-adenosyl-L-homocysteine + cobalt-precorrin-8X ⇌ S-adenosyl-L-methionine + cobalt-precorrin-7  (intracellular)
   Genes: Osc7112_0616

13. S-adenosyl-L-methionine:precorrin-4 C20-methyltransferase, EC 2.1.1.130
   H(+) + precorrin-3A(7-) + S-adenosyl-L-homocysteine ⇌ S-adenosyl-L-methionine + dihydrosirohydrochlorin  (intracellular)
   Genes: Osc7112_2346

14. S-adenosyl-L-methionine:precorrin-3B C17-methyltransferase, EC 2.1.1.131
   2 H(+) + precorrin-4(8-) + S-adenosyl-L-homocysteine ⇌ precorrin-3B(7-) + S-adenosyl-L-methionine  (intracellular)
   Genes: Osc7112_1936 or Osc7112_4157

15. S-adenosyl-L-methionine:precorrin-4 C11 methyltransferase, EC 2.1.1.133
   H(+) + precorrin-5(8-) + S-adenosyl-L-homocysteine ⇌ precorrin-4(8-) + S-adenosyl-L-methionine  (intracellular)
   Genes: Osc7112_4541

16. S-Adenosyl-L-methionine:1-precorrin-6Y C5,15-methyltransferase (C-12-decarboxylating), EC 2.1.1.132
   2 H(+) + CO(2) + precorrin-8X(7-) + 2 S-adenosyl-L-homocysteine ⇌ 2 S-adenosyl-L-methionine + precorrin-6B  (intracellular)
   Genes: Osc7112_4714 or Osc7112_5356

17. S-adenosyl-L-methionine:cobalt-precorrin-5B (C1)-methyltransferase, EC 2.1.1.195
   2 H(+) + S-adenosyl-L-homocysteine + cobalt-precorrin-6A ⇌ S-adenosyl-L-methionine + Cobalt-precorrin 5B  (intracellular)
   Genes: Osc7112_4276

18. cobalt-precorrin 5A acylhydrolase, EC 3.7.1.12
   H(+) + acetaldehyde + Cobalt-precorrin 5B ⇌ 2 H(+) + H2O + cobalt-precorrin 5  (intracellular)
   Genes: Osc7112_1936 or Osc7112_4157

19. precorrin-6Y:NADP+ oxidoreductase, EC 1.3.1.54
   H(+) + H(+) + precorrin-6A + NADPH ⇌ NADP(+) + precorrin-6B  (intracellular)
   Genes: Osc7112_4109

20. chlorophyllide-a:NADP+ 7,8-oxidoreductase, EC 1.3.1.33
   H(+) + NADPH + divinyl protochlorophyllide a ⇌ Divinyl chlorophyllide a + NADP(+)  (intracellular)
   Genes: Osc7112_5520

21. Chlorophyllide-a:NADP+ 7,8-oxidoreductase, EC 1.3.1.33
   H(+) + NADPH + monovinyl protochlorophyllide a ⇌ NADP(+) + chlorophyllide a  (intracellular)
   Genes: Osc7112_5520 or Osc7112_5030 or Osc7112_5032 or Osc7112_5075

22. chlorophyllide-a:phytyl-diphosphate phytyltransferase, EC 2.5.1.62, 3.1.1.14
   H(+) + diphosphate(3-) + chlorophyll a ⇌ H(+) + chlorophyllide a + Phytyl diphosphate  (intracellular)
   Genes: Osc7112_0816

23. ATP-dependent ferredoxin:protochlorophyllide-a 7,8-oxidoreductase, EC 1.3.7.7
   reduced ferredoxin + 2 ATP + chlorophyllide a ⇌ oxidized ferredoxin + 2 ADP + 2 phosphate + monovinyl protochlorophyllide a  (intracellular)
   Genes: Osc7112_5030 or Osc7112_5032 or Osc7112_5075 or Osc7112_5520

24. (3Z)-phycoerythrobilin:ferredoxin oxidoreductase, EC 1.3.7.3
   reduced ferredoxin + 15,16-dihydrobiliverdin ⇌ oxidized ferredoxin + (3Z)-Phycoerythrobilin  (intracellular)
   Genes: Osc7112_1021

25. 15,16-dihydrobiliverdin:ferredoxin oxidoreductase, EC 1.3.7.2
   reduced ferredoxin + biliverdin(2-) ⇌ oxidized ferredoxin + 15,16-dihydrobiliverdin  (intracellular)
   Genes: Osc7112_1022

26. (3Z)-phycocyanobilin:ferredoxin oxidoreductase, EC 1.3.7.5
   reduced ferredoxin + biliverdin(2-) ⇌ oxidized ferredoxin + (3Z)-Phycocyanobilin  (intracellular)
   Genes: Osc7112_5795

27. chlorophyll chlorophyllidohydrolase, EC 3.1.1.14
   H2O + chlorophyll a ⇌ H(+) + phytol + chlorophyllide a  (intracellular)
   Genes: Osc7112_0816

28. chlorophyll chlorophyllidohydrolase, EC 3.1.1.14
   H(+) + phytol + chlorophyllide b ⇌ chlorophyll b + H2O  (intracellular)
   Genes: Osc7112_0816

29. chlorophyllide-b:phytyl-diphosphate phytyltransferase, EC 2.5.1.-, 2.5.1.62
   H(+) + chlorophyll b + diphosphate(3-) ⇌ H(+) + Phytyl diphosphate + chlorophyllide b  (intracellular)
   Genes: Osc7112_0816

30. L-glutamate-semialdehyde: NADP+ oxidoreductase(L-glutamyl-tRNA(Glu)-forming), EC 1.2.1.70
   H(+) + NADPH + L-glutamyl-tRNA(Glu) ⇌ (S)-4-amino-5-oxopentanoic acid zwitterion + NADP(+) + tRNA(Glu)  (intracellular)
   Genes: Osc7112_4213

31. (S)-4-Amino-5-oxopentanoate 4,5-aminomutase, EC 5.4.3.8
   5-aminolevulinate ⇌ (S)-4-amino-5-oxopentanoic acid zwitterion  (intracellular)
   Genes: Osc7112_5197

32. R05812, EC 1.3.1.54
   H(+) + cobalt-precorrin-6A + NADPH ⇌ NADP(+) + cobalt-dihydro-precorrin 6  (intracellular)
   Genes: Osc7112_4109

33. R09058
   3 H(+) + H(+) + Geranylgeranyl diphosphate + 3 NADPH + Bacteriochlorophyllide a ⇌ diphosphate(3-) + bacteriochlorophyll a + 3 NADP(+)  (intracellular)
   Genes: Osc7112_0816 or Osc7112_5726

34. R09057
   3 H(+) + Bacteriochlorophyllide b + Geranylgeranyl diphosphate + 3 NADPH ⇌ diphosphate(3-) + 3 NADP(+) + Bacterio-chlorophyll b  (intracellular)
   Genes: Osc7112_0816 or Osc7112_5726

35. protoheme IX farnesyltransferase, EC 2.5.1.-
   H2O + heme b + Farnesyl diphosphate ⇌ diphosphate(3-) + ferroheme o  (intracellular)
   Genes: Osc7112_0287

36. R07412
   ferroheme o ⇌ heme a  (intracellular)
   Genes: Osc7112_0288

37. L-glutamate:tRNA(Glu) ligase (AMP-forming), EC 6.1.1.17, 6.1.1.24
   ATP + L-glutamate + tRNA(Glu) ⇌ diphosphate(3-) + AMP + L-glutamyl-tRNA(Glu)  (intracellular)
   Genes: Osc7112_6133

38. R05222, EC 2.7.7.62
   H(+) + GTP + adenosylcobinamide phosphate(1-) ⇌ diphosphate(3-) + adenosylcobinamide-GDP  (intracellular)
   Genes: Osc7112_3744

39. R05223, EC 2.7.8.26
   H(+) + GMP(3-) + adenosylcobalamin ⇌ adenosylcobinamide-GDP + alpha-ribazole  (intracellular)
   Genes: Osc7112_3585

40. Uroporphyrinogen-III carboxy-lyase, EC 4.1.1.37
   4 H(+) + uroporphyrinogen III(8-) ⇌ 4 CO(2) + coproporphyrinogen III(4-)  (intracellular)
   Genes: Osc7112_4562

41. Coproporphyrinogen:oxygen oxidoreductase(decarboxylating), EC 1.3.3.3
   2 H(+) + dioxygen + coproporphyrinogen III(4-) ⇌ 2 CO(2) + 2 H2O + protoporphyrinogen(2-)  (intracellular)
   Genes: Osc7112_2170 or Osc7112_1239 or Osc7112_1424

42. Uroporphyrinogen I carboxy-lyase, EC 4.1.1.37
   4 H(+) + uroporphyrinogen I ⇌ 4 CO(2) + coproporphyrinogen I  (intracellular)
   Genes: Osc7112_4562

43. protoporphyrinogen-IX:oxygen oxidoreductase, EC 1.3.3.4
   3 hydrogen peroxide + Protoporphyrin ⇌ protoporphyrinogen(2-) + 3 dioxygen  (intracellular)
   Genes: Osc7112_3477

44. Hemoglobin:oxygen oxidoreductase (alpha-methylene-oxydizing, hydroxylating), EC 1.14.99.3
   Fe(3+) + 3 H2O + carbon monoxide(1+) + biliverdin(2-) + FAD + globin ⇌ FADH2 + 3 dioxygen + hemoglobin  (intracellular)
   Genes: Osc7112_0442 or Osc7112_1425

45. protoporphyrinogen IX:menaquinone oxidoreductase, EC 1.3.5.3
   Protoporphyrin + 3 Menaquinol ⇌ protoporphyrinogen(2-) + 3 Menaquinone  (intracellular)
   Genes: Osc7112_3477

46. Hydroxymethylbilane hydro-lyase(cyclizing), EC 4.2.1.75
   H2O + uroporphyrinogen III(8-) ⇌ preuroporphyrinogen(8-)  (intracellular)
   Genes: Osc7112_4371

47. porphobilinogen:(4-[2-carboxyethyl]-3-[carboxymethyl]pyrrol-2-yl)methyltransferase (hydrolysing), EC 2.5.1.61, 4.2.1.24, 4.3.1.8
   H2O + 4 porphobilinogen(1-) ⇌ 4 NH4(+) + preuroporphyrinogen(8-)  (intracellular)
   Genes: Osc7112_2743

48. Magnesium-protoporphyrin IX chelatase, EC 6.6.1.1
   H2O + ATP + Mg(2+) + Protoporphyrin ⇌ 3 H(+) + ADP + phosphate + Mg-protoporphyrin  (intracellular)
   Genes: Osc7112_2835 or Osc7112_4156 or Osc7112_4676 or Osc7112_5816

49. R06268
   H2O + an oxidized electron acceptor + magnesium-protoporphyrin IX 13-monomethyl ester ⇌ AH2 + 131-hydroxy-magnesium-protoporphyrin IX 13-monomethyl ester  (intracellular)
   Genes: Osc7112_1426 or Osc7112_2921

50. R06269
   AH2 + 131-oxo-magnesium-protoporphyrin IX 13-monomethyl ester ⇌ an oxidized electron acceptor + 131-hydroxy-magnesium-protoporphyrin IX 13-monomethyl ester  (intracellular)
   Genes: Osc7112_1426 or Osc7112_2921

51. R06270
   AH2 + divinyl protochlorophyllide a ⇌ an oxidized electron acceptor + 131-oxo-magnesium-protoporphyrin IX 13-monomethyl ester  (intracellular)
   Genes: Osc7112_1426 or Osc7112_2921

52. protoheme ferro-lyase (protoporphyrin-forming), EC 4.99.1.1
   2 H(+) + heme b ⇌ Fe(2+) + Protoporphyrin  (intracellular)
   Genes: Osc7112_1665 or Osc7112_6122

53. 5-aminolevulinate hydro-lyase (adding 5-aminolevulinate and cyclizing; porphobilinogen-forming), EC 4.2.1.24
   H(+) + 2 H2O + porphobilinogen(1-) ⇌ 2 5-aminolevulinate  (intracellular)
   Genes: Osc7112_2304

54. Precorrin 8X 11,12-methylmutase, EC 5.4.1.2
   H(+) + precorrin-8X(7-) ⇌ hydrogenobyrinate  (intracellular)
   Genes: Osc7112_1118 or Osc7112_2345 or Osc7112_5590

55. R05224, EC 6.3.5.9
   2 H2O + 2 ATP + 2 L-glutamine zwitterion + hydrogenobyrinate ⇌ 2 H(+) + 2 ADP + 2 L-glutamate + 2 phosphate + hydrogenobyrinate a,c-diamide  (intracellular)
   Genes: Osc7112_2821

56. cobyrinate:L-glutamine amido-ligase (ADP-forming), EC 6.3.5.11
   2 H(+) + 2 ADP + 2 L-glutamate + 2 phosphate + cob(II)yrinic acid a,c diamide(4-) ⇌ cob(II)yrinate(6-) + 2 H2O + 2 ATP + 2 L-glutamine zwitterion  (intracellular)
   Genes: Osc7112_2821

57. R05814, EC 5.4.1.2
   cob(II)yrinate(6-) ⇌ cobalt-precorrin-8X  (intracellular)
   Genes: Osc7112_1118 or Osc7112_2345 or Osc7112_5590

58. R05225, EC 6.3.5.10
   4 H(+) + 4 ADP + adenosylcobyrate + 4 L-glutamate + 4 phosphate ⇌ adenosylcob(III)yrinate a,c-diamide + 4 H2O + 4 ATP + 4 L-glutamine zwitterion  (intracellular)
   Genes: Osc7112_4990

59. ATP:cob(I)yrinic acid-a,c-diamide Cobeta-adenosyltransferase, EC 2.5.1.17
   H(+) + ATP + Cob(I)yrinate a,c diamide ⇌ adenosylcob(III)yrinate a,c-diamide + triphosphate(4-)  (intracellular)
   Genes: Osc7112_1732 or Osc7112_5547 or Osc7112_5676

60. ATP:cobinamide Cobeta-adenosyltransferase, EC 2.5.1.17
   H(+) + cob(I)inamide + ATP ⇌ triphosphate(4-) + adenosylcobinamide  (intracellular)
   Genes: Osc7112_1732 or Osc7112_5547 or Osc7112_5676

61. R05221, EC 2.7.1.156
   H(+) + ADP + adenosylcobinamide phosphate(1-) ⇌ ATP + adenosylcobinamide  (intracellular)
   Genes: Osc7112_3744

62. R06558, EC 2.7.1.156
   H(+) + GTP + adenosylcobinamide ⇌ H(+) + GDP(2-) + adenosylcobinamide phosphate(1-)  (intracellular)
   Genes: Osc7112_3744

63. adenosylcobyric acid:(R)-1-aminopropan-2-yl phosphate ligase, EC 6.3.1.10
   H(+) + ADP + adenosylcobinamide phosphate(1-) + phosphate ⇌ (R)-1-ammoniopropan-2-yl phosphate(1-) + ATP + adenosylcobyrate  (intracellular)
   Genes: Osc7112_6004

64. adenosylcobyric acid:(R)-1-aminopropan-2-ol ligase (ADP-forming), EC 6.3.1.10
   H(+) + adenosylcobinamide + ADP + phosphate ⇌ (2R)-2-hydroxypropylammonium + ATP + adenosylcobyrate  (intracellular)
   Genes: Osc7112_6004

65. adenosylcobinamide amidohydrolase, EC 3.5.1.90
   H2O + adenosylcobinamide ⇌ (2R)-2-hydroxypropylammonium + adenosylcobyrate  (intracellular)
   Genes: Osc7112_6004

66. hydrogenobyrinic-acid-a,c-diamide:cobalt cobalt-ligase (ADP-forming), EC 6.6.1.2
   H2O + ATP + Co(2+) + hydrogenobyrinate a,c-diamide ⇌ 3 H(+) + ADP + phosphate + cob(II)yrinic acid a,c diamide(4-)  (intracellular)
   Genes: Osc7112_0426

Genes: Osc7112_1239, Osc7112_1424, Osc7112_2170, Osc7112_1426, Osc7112_2921, Osc7112_4818, Osc7112_1021, Osc7112_1022, Osc7112_0816, Osc7112_5795, Osc7112_5030, Osc7112_5032, Osc7112_5075, Osc7112_5520, Osc7112_0287, Osc7112_1665, Osc7112_6122, Osc7112_4234, Osc7112_2835, Osc7112_4156, Osc7112_4676, Osc7112_5816, Osc7112_3477, Osc7112_4562, Osc7112_4371, Osc7112_3206, Osc7112_2743, Osc7112_2304, Osc7112_5197, Osc7112_4213, Osc7112_6133, Osc7112_2346, Osc7112_1936, Osc7112_4157, Osc7112_4541, Osc7112_4109, Osc7112_0616, Osc7112_1118, Osc7112_2345, Osc7112_5590, Osc7112_2821, Osc7112_0426, Osc7112_1732, Osc7112_5547, Osc7112_5676, Osc7112_4990, Osc7112_3744, Osc7112_3585, Osc7112_0288, Osc7112_6004, Osc7112_4714, Osc7112_5356, Osc7112_4276, Osc7112_0442, Osc7112_1425, Osc7112_5726